AGORA2 Streptococcus parauberis KCTC 11980BP: Glycolysis/gluconeogenesis
Organism: Streptococcus parauberis KCTC 11980BP
32 reactions and 55 genes.

1. 6-phospho-beta-glucosidase, EC 3.2.1.86
   Water + Salicin 6-phosphate → 2-(Hydroxymethyl)phenol + D-Glucose 6-phosphate  (cytosol)
   Genes: WP_003108027.1 or WP_003106786.1 or RJ29_RS08430 or RJ29_RS08265 or WP_003107990.1 or WP_003105623.1 or RJ29_RS08010 or WP_003106329.1 or RJ29_RS07820 or RJ29_RS03750 or WP_003108053.1 or RJ29_RS08285 or WP_003108065.1 or WP_003108013.1 or RJ29_RS08300 or RJ29_RS07025 or RJ29_RS08155

2. alpha-D-Glucose 6-phosphate ketol-isomerase, EC 5.3.1.9
   D-Glucose 6-phosphate ⇌ beta-D-glucose 6-phosphate  (cytosol)
   Genes: RJ29_RS07530 or WP_004235096.1

3. beta-D-Glucose 6-phosphate ketol-isomerase, EC 5.3.1.9
   beta-D-glucose 6-phosphate ⇌ D-Fructose 6-phosphate  (cytosol)
   Genes: WP_004235096.1 or RJ29_RS07530

4. Phosphofructokinase, EC 2.7.1.11
   ATP + D-Fructose 6-phosphate → ADP + D-Fructose 1,6-bisphosphate + proton  (cytosol)
   Genes: 1260132.3.465_22.peg or 1260132.3.466_22.peg

5. Fructose-Bisphosphate Aldolase, EC 4.1.2.13
   D-Fructose 1,6-bisphosphate ⇌ Dihydroxyacetone phosphate + Glyceraldehyde 3-phosphate  (cytosol)
   Genes: 1260132.3.2118_5.peg

6. Triose-Phosphate Isomerase, EC 5.3.1.1
   Dihydroxyacetone phosphate ⇌ Glyceraldehyde 3-phosphate  (cytosol)
   Genes: 1260132.3.846_45.peg

7. glyceraldehyde-3-phosphate dehydrogenase (NADP+) irreversible
   Glyceraldehyde 3-phosphate + Water + Nicotinamide adenine dinucleotide phosphate → 3-Phospho-D-glycerate + 2 proton + Nicotinamide adenine dinucleotide phosphate - reduced  (cytosol)
   Genes: RJ29_RS01135

8. Phosphoglycerate Kinase, EC 2.7.2.3
   3-Phospho-D-glycerate + ATP ⇌ 3-Phospho-D-glyceroyl phosphate + ADP  (cytosol)
   Genes: 1260132.3.1490_30.peg

9. Glyceraldehyde-3-Phosphate Dehydrogenase, EC 1.2.1.12, 1.2.1.59
   Glyceraldehyde 3-phosphate + Nicotinamide adenine dinucleotide + hydrogenphosphate ⇌ 3-Phospho-D-glyceroyl phosphate + proton + Nicotinamide adenine dinucleotide - reduced  (cytosol)
   Genes: 1260132.3.1491_11.peg

10. D-Glyceraldehyde-3-phosphate:NADP+ oxidoreductase(phosphorylating), EC 1.2.1.13, 1.2.1.59
   Glyceraldehyde 3-phosphate + Nicotinamide adenine dinucleotide phosphate + hydrogenphosphate ⇌ 3-Phospho-D-glyceroyl phosphate + proton + Nicotinamide adenine dinucleotide phosphate - reduced  (cytosol)
   Genes: 1260132.3.206_12.peg

11. Phosphoglycerate Mutase, EC 5.4.2.1, 5.4.2.11, 5.4.2.12
   D-Glycerate 2-phosphate ⇌ 3-Phospho-D-glycerate  (cytosol)
   Genes: 1260132.3.158_33.peg

12. Fructose-Bisphosphatase, EC 3.1.3.11
   D-Fructose 1,6-bisphosphate + Water → D-Fructose 6-phosphate + hydrogenphosphate  (cytosol)
   Genes: 1260132.3.861_9.peg

13. Glucose-6-Phosphate Isomerase, EC 5.3.1.9
   D-Glucose 6-phosphate ⇌ D-Fructose 6-phosphate  (cytosol)
   Genes: 1260132.3.1565_27.peg

14. phosphoglucomutase, EC 5.4.2.2
   beta D-Glucose 1-phosphate ⇌ beta-D-glucose 6-phosphate  (cytosol)
   Genes: (RJ29_RS04235 or WP_004234517.1) or (WP_004234517.1 or RJ29_RS04235)

15. Phosphoglucomutase, EC 5.4.2.2, 5.4.2.5, 5.4.2.8
   D-Glucose 1-phosphate ⇌ D-Glucose 6-phosphate  (cytosol)
   Genes: (RJ29_RS02650 or WP_003105990.1) or (WP_004234517.1 or RJ29_RS04235)

16. Salicin 6 phosphate glucohydrolase, EC 3.2.1.86
   Water + Salicin 6-phosphate → 2-(Hydroxymethyl)phenol + beta-D-glucose 6-phosphate  (cytosol)
   Genes: (RJ29_RS07025 or RJ29_RS08155 or WP_003108065.1 or WP_003108013.1 or RJ29_RS08300 or WP_003108053.1 or RJ29_RS08285 or RJ29_RS03750 or RJ29_RS07820 or WP_003105623.1 or RJ29_RS08010 or WP_003106329.1 or RJ29_RS08265 or WP_003107990.1 or WP_003108027.1 or WP_003106786.1 or RJ29_RS08430) or (RJ29_RS07820 or WP_003106329.1 or WP_003105623.1 or RJ29_RS08010 or RJ29_RS08265 or WP_003107990.1 or RJ29_RS08430 or WP_003108027.1 or WP_003106786.1 or RJ29_RS08155 or RJ29_RS07025 or RJ29_RS08300 or WP_003108065.1 or WP_003108013.1 or WP_003108053.1 or RJ29_RS08285 or RJ29_RS03750)

17. Arbutin 6-phosphate glucohydrolase, EC 3.2.1.86
   Arbutin 6-phosphate + Water → D-Glucose 6-phosphate + Hydroquinone  (cytosol)
   Genes: RJ29_RS08155 or RJ29_RS07025 or RJ29_RS08300 or WP_003108065.1 or WP_003108013.1 or WP_003108053.1 or RJ29_RS08285 or RJ29_RS03750 or RJ29_RS07820 or WP_003106329.1 or WP_003105623.1 or RJ29_RS08010 or RJ29_RS08265 or WP_003107990.1 or RJ29_RS08430 or WP_003106786.1 or WP_003108027.1

18. Arbutin 6-phosphate glucohydrolase, EC 3.2.1.86
   Arbutin 6-phosphate + Water → beta-D-glucose 6-phosphate + Hydroquinone  (cytosol)
   Genes: (RJ29_RS08430 or WP_003106786.1 or WP_003108027.1 or WP_003107990.1 or RJ29_RS08265 or WP_003106329.1 or RJ29_RS08010 or WP_003105623.1 or RJ29_RS07820 or RJ29_RS03750 or RJ29_RS08285 or WP_003108053.1 or RJ29_RS08300 or WP_003108013.1 or WP_003108065.1 or RJ29_RS08155 or RJ29_RS07025) or (RJ29_RS08430 or WP_003108027.1 or WP_003106786.1 or WP_003107990.1 or RJ29_RS08265 or WP_003106329.1 or RJ29_RS08010 or WP_003105623.1 or RJ29_RS07820 or RJ29_RS03750 or RJ29_RS08285 or WP_003108053.1 or RJ29_RS08300 or WP_003108065.1 or WP_003108013.1 or RJ29_RS08155 or RJ29_RS07025)

19. Acetyl Coenzyme A Synthetase, EC 6.2.1.1
   Acetate + ATP + Coenzyme A → Acetyl-CoA + AMP + Diphosphate  (cytosol)

20. pyruvate dehydrogenase (dihydrolipoamide) reversible, EC 2.3.1.12
   S-Acetyldihydrolipoamide + Coenzyme A ⇌ Acetyl-CoA + dihydrolipoamide  (cytosol)
   Genes: RJ29_RS01650 or WP_003108274.1

21. pyruvate dehydrogenase (dihydrolipoamide dehydrogenase), EC 1.8.1.4
   dihydrolipoamide + Nicotinamide adenine dinucleotide → proton + lipoamide + Nicotinamide adenine dinucleotide - reduced  (cytosol)
   Genes: RJ29_RS01655

22. alpha-D-Hexose 1-phosphate 1,6-phosphomutase
   alpha-D-Hexose 1-phosphate ⇌ alpha-D-Hexose 6-phosphate  (cytosol)
   Genes: WP_004234517.1 or RJ29_RS04235

23. alcohol dehydrogenase (ethanol), EC 1.1.1.1, 1.1.1.71
   Ethanol + Nicotinamide adenine dinucleotide ⇌ Acetaldehyde + proton + Nicotinamide adenine dinucleotide - reduced  (cytosol)
   Genes: (RJ29_RS09930 or RJ29_RS06550 or RJ29_RS01775) or (RJ29_RS09930 or RJ29_RS01775 or RJ29_RS06550)

24. 6-phospho-beta-glucosidase, EC 3.2.1.86
   6-Phospho-beta-D-glucosyl-(1,4)-D-glucose + Water → D-Glucose 6-phosphate + D-glucose  (cytosol)
   Genes: (RJ29_RS07820 or RJ29_RS08010 or WP_003105623.1 or WP_003106329.1 or WP_003107990.1 or RJ29_RS08265 or WP_003106786.1 or WP_003108027.1 or RJ29_RS08430 or RJ29_RS07025 or RJ29_RS08155 or WP_003108013.1 or WP_003108065.1 or RJ29_RS08300 or RJ29_RS08285 or WP_003108053.1 or RJ29_RS03750) or (RJ29_RS07820 or WP_003105623.1 or RJ29_RS08010 or WP_003106329.1 or RJ29_RS08265 or WP_003107990.1 or WP_003108027.1 or WP_003106786.1 or RJ29_RS08430 or RJ29_RS07025 or RJ29_RS08155 or WP_003108065.1 or WP_003108013.1 or RJ29_RS08300 or WP_003108053.1 or RJ29_RS08285 or RJ29_RS03750)

25. Hexokinase (D-Glucose:ATP), EC 2.7.1.1, 2.7.1.2
   ATP + D-glucose → ADP + D-Glucose 6-phosphate + proton  (cytosol)
   Genes: RJ29_RS00710 or WP_003108168.1

26. Enolase, EC 4.2.1.11
   D-Glycerate 2-phosphate ⇌ Water + Phosphoenolpyruvate  (cytosol)
   Genes: 1260132.3.905_3.peg

27. Pyruvate Kinase, EC 2.7.1.40
   ADP + proton + Phosphoenolpyruvate → ATP + Pyruvate  (cytosol)
   Genes: 1260132.3.467_36.peg

28. L-Lactate Dehydrogenase, EC 1.1.1.27
   L-lactate + Nicotinamide adenine dinucleotide ⇌ proton + Nicotinamide adenine dinucleotide - reduced + Pyruvate  (cytosol)

29. fructose-1-phosphate kinase, EC 2.7.1.56
   ATP + D-Fructose 1-phosphate → ADP + D-Fructose 1,6-bisphosphate + proton  (cytosol)
   Genes: (RJ29_RS05045 or WP_004234268.1) and (RJ29_RS04325 or WP_003109002.1 or WP_037619825.1 or RJ29_RS08505)

30. glucose-1-phosphate adenylyltransferase, EC 2.7.7.27
   ATP + D-Glucose 1-phosphate + proton → ADP alpha-D-glucoside(2-) + Diphosphate  (cytosol)
   Genes: (WP_004234328.1 or RJ29_RS04585) and RJ29_RS04590

31. ATPD-glucose 6-phosphotransferase, EC 2.7.1.1
   ATP + beta D-glucose → ADP + beta-D-glucose 6-phosphate + proton  (cytosol)
   Genes: RJ29_RS00710 or WP_003108168.1

32. Phosphofructokinase, EC 2.7.1.11
   ATP + D-Tagatose 6-phosphate → ADP + proton + D-Tagatose 1,6-biphosphate  (cytosol)
   Genes: ((RJ29_RS04325 or WP_037619825.1 or WP_003109002.1 or RJ29_RS08505) and (RJ29_RS05045 or WP_004234268.1)) or RJ29_RS06355 or WP_003103055.1

Genes: WP_003108027.1, WP_003106786.1, RJ29_RS08430, RJ29_RS08265, WP_003107990.1, WP_003105623.1, RJ29_RS08010, WP_003106329.1, RJ29_RS07820, RJ29_RS03750, WP_003108053.1, RJ29_RS08285, WP_003108065.1, WP_003108013.1, RJ29_RS08300, RJ29_RS07025, RJ29_RS08155, WP_004234517.1, RJ29_RS04235, RJ29_RS09930, RJ29_RS06550, RJ29_RS01775, RJ29_RS01135, 1260132.3.905_3.peg, 1260132.3.2118_5.peg, 1260132.3.861_9.peg, RJ29_RS05045, WP_004234268.1, RJ29_RS04325, WP_003109002.1, WP_037619825.1, RJ29_RS08505, RJ29_RS07530, WP_004235096.1, 1260132.3.1491_11.peg, 1260132.3.206_12.peg, WP_004234328.1, RJ29_RS04585, RJ29_RS04590, RJ29_RS00710, WP_003108168.1, RJ29_RS01650, WP_003108274.1, RJ29_RS01655, 1260132.3.465_22.peg, 1260132.3.466_22.peg, RJ29_RS06355, WP_003103055.1, 1260132.3.1565_27.peg, 1260132.3.1490_30.peg, 1260132.3.158_33.peg, RJ29_RS02650, WP_003105990.1, 1260132.3.467_36.peg, 1260132.3.846_45.peg